Reactions with no subsystem in an organism or community that the file does not name (part 9 of 107)
Subsystem of modelKMX_COL (edkerk/pcSecYeastSpecies), a genome-scale metabolic model of an organism or community that the file does not name. It holds 17128 reactions and 738 genes.

reaction | equation | compartment | EC | gene rule | PMID
2 ATP[c]+bicarbonate[c]+ammonium[c]<=> 2 ADP[c]+carbamoyl phosphate[c]+phosphate[c] | 2 H+ + 2 ADP + phosphate + carbamoyl phosphate → 2 ATP + bicarbonate + ammonium | cytoplasm | - | KLMA_80178 | -
2 ATP[c]+bicarbonate[c]+ammonium[c]<=> 2 ADP[c]+carbamoyl phosphate[c]+phosphate[c] | 2 ATP + bicarbonate + ammonium → 2 H+ + 2 ADP + phosphate + carbamoyl phosphate | cytoplasm | - | KLMA_80178 | -
2 ATP[c]+bicarbonate[c]+ammonium[c]<=> 2 ADP[c]+carbamoyl phosphate[c]+phosphate[c] | 2 H+ + 2 ADP + phosphate + carbamoyl phosphate → 2 ATP + bicarbonate + ammonium | cytoplasm | - | KLMA_60037 | -
2 ATP[c]+bicarbonate[c]+ammonium[c]<=> 2 ADP[c]+carbamoyl phosphate[c]+phosphate[c] | 2 ATP + bicarbonate + ammonium → 2 H+ + 2 ADP + phosphate + carbamoyl phosphate | cytoplasm | - | KLMA_60037 | -
bicarbonate[c]+H+[c]<=>carbon dioxide[c]+H2O[c] | H+ + bicarbonate → carbon dioxide + H2O | cytoplasm | - | KLMA_80142 | -
threonylcarbamoyladenylate synthase | ATP + bicarbonate + L-threonine → diphosphate + H2O + TC-AMP | cytoplasm | - | - | -
L-Glutamine amidohydrolase | H2O + L-glutamine → ammonium + L-glutamate | cytoplasm | - | KLMA_70281 | -
L-Glutamine amidohydrolase | H2O + L-glutamine → ammonium + L-glutamate | cytoplasm | - | KLMA_60286 | -
L-Glutamine amidohydrolase | H2O + L-glutamine → ammonium + L-glutamate | cytoplasm | - | KLMA_80178 | -
L-Glutamine amidohydrolase | H2O + L-glutamine → ammonium + L-glutamate | cytoplasm | - | KLMA_20665 | -
L-Glutamine amidohydrolase | H2O + L-glutamine → ammonium + L-glutamate | cytoplasm | - | KLMA_60037 | -
Chorismate pyruvate-lyase (amino-accepting) | L-glutamine + chorismate → H+ + pyruvate + L-glutamate + anthranilate | cytoplasm | - | KLMA_80344 and KLMA_30029 | -
chorismate:L-glutamine aminotransferase | L-glutamine + chorismate → H+ + L-glutamate + 4-amino-4-deoxychorismate | cytoplasm | - | KLMA_70193 | -
4-amino-4-deoxychorismate pyruvate-lyase | 4-amino-4-deoxychorismate → pyruvate + 4-aminobenzoate | cytoplasm | - | KLMA_10481 | -
2-amino-4-hydroxy-6-hydroxymethyl-7,8-dihydropteridine:4-aminobenzoate 2-amino-4-hydroxydihydropteridine-6-methenyltransferase | 2-amino-6-(hydroxymethyl)-7,8-dihydropteridin-4-ol + 4-aminobenzoate → H2O + 7,8-dihydropteroate | cytoplasm | - | KLMA_10126 | -
2-amino-4-hydroxy-6-hydroxymethyl-7,8-dihydropteridine-diphosphate:4-aminobenzoate 2-amino-4-hydroxydihydropteridine-6-methenyltransferase | 4-aminobenzoate + (2-amino-4-hydroxy-7,8-dihydropteridin-6-yl)methyl trihydrogen diphosphate → diphosphate + 7,8-dihydropteroate | cytoplasm | - | KLMA_10126 | -
Glu-tRNA(Gln):L-glutamine amido-ligase(ADP-forming) | ATP + H2O + L-glutamine + L-glutamyl-tRNA(Gln) → 2 H+ + ADP + phosphate + L-glutamate + Gln-tRNA(Gln) | cytoplasm | - | KLMA_10493 | -
r_KLMA_10053_peptide_translation | 995 ATP + 1990 H2O + 995 GTP + 43 Val-tRNA(Val) + 38 Ile-tRNA(Ile) + 68 Leu-tRNA(Leu) + 12 Trp-tRNA(Trp) + 12 Met-tRNA(Met) + 7 Cys-tRNA(Cys) + 6 His-tRNA(His) + 21 Tyr-tRNA(Tyr) + 30 Ala-tRNA(Ala) + 16 Asn-tRNA(Asn) + 11 Gln-tRNA(Gln) + 33 Gly-tRNA(Gly) + 23 Lys-tRNA(Lys) + 34 Phe-tRNA(Phe) + 14 Pro-tRNA(Pro) + 48 Ser-tRNA(Ser) + 28 Thr-tRNA(Thr) + 16 Asp-tRNA(Asp) + 16 s_0428 + 21 s_0748 → 1990 H+ + 995 ADP + 1990 phosphate + 995 GDP + 43 tRNA(Val), cytoplasmic + 38 tRNA(Ile), cytoplasmic + 68 tRNA(Leu), cytoplasmic + 12 tRNA(Trp), cytoplasmic + 12 tRNA(Met), cytoplasmic + 7 tRNA(Cys), cytoplasmic + 6 tRNA(His), cytoplasmic + 21 tRNA(Tyr), cytoplasmic + 30 tRNA(Ala), cytoplasmic + 16 tRNA(Asn), cytoplasmic + 11 tRNA(Gln), cytoplasmic + 33 tRNA(Gly), cytoplasmic + 23 tRNA(Lys), cytoplasmic + 34 tRNA(Phe), cytoplasmic + 14 tRNA(Pro), cytoplasmic + 48 tRNA(Ser), cytoplasmic + 28 tRNA(Thr), cytoplasmic + 16 tRNA(Asp), cytoplasmic + KLMA 10053 peptide + 16 s_1583 + 21 s_1591 | cytoplasm | - | - | -
KLMA_10053 signal peptide recognition | KLMA 10053 peptide → KLMA 10053 translocate 1 | cytoplasm | - | - | -
KLMA_10053 signal peptide recognition | KLMA 10053 translocate 1 → KLMA 10053 translocate 2 | cytoplasm | - | - | -
Biding of KLMA_10053-SRPC-SRC to the translocator SEC61C SRCPC and SRC dissociation | 2 H2O + 2 GTP + KLMA 10053 translocate 2 → H+ + 2 phosphate + 2 GDP + KLMA 10053 translocate 3 | cytoplasm | - | - | -
Biding of KLMA_10053-SRPC-SRC to the translocator SEC61C alternative SRCPC and SRC dissociation | 2 H2O + 2 GTP + KLMA 10053 translocate 2 → H+ + 2 phosphate + 2 GDP + KLMA 10053 translocate 3 | cytoplasm | - | - | -
glycine:tRNA(Gly) ligase (AMP-forming) | ATP + L-glycine + tRNA(Gly), cytoplasmic → H+ + AMP + diphosphate + Gly-tRNA(Gly) | cytoplasm | - | KLMA_80312 | -
r_KLMA_10065_peptide_translation | 1607 ATP + 3214 H2O + 1607 GTP + 72 Val-tRNA(Val) + 45 Ile-tRNA(Ile) + 83 Leu-tRNA(Leu) + 3 Trp-tRNA(Trp) + 13 Met-tRNA(Met) + 11 Cys-tRNA(Cys) + 12 His-tRNA(His) + 21 Tyr-tRNA(Tyr) + 63 Ala-tRNA(Ala) + 33 Asn-tRNA(Asn) + 35 Gln-tRNA(Gln) + 52 Gly-tRNA(Gly) + 57 Lys-tRNA(Lys) + 30 Phe-tRNA(Phe) + 35 Pro-tRNA(Pro) + 61 Ser-tRNA(Ser) + 43 Thr-tRNA(Thr) + 46 Asp-tRNA(Asp) + 26 s_0428 + 62 s_0748 → 3214 H+ + 1607 ADP + 3214 phosphate + 1607 GDP + 72 tRNA(Val), cytoplasmic + 45 tRNA(Ile), cytoplasmic + 83 tRNA(Leu), cytoplasmic + 3 tRNA(Trp), cytoplasmic + 13 tRNA(Met), cytoplasmic + 11 tRNA(Cys), cytoplasmic + 12 tRNA(His), cytoplasmic + 21 tRNA(Tyr), cytoplasmic + 63 tRNA(Ala), cytoplasmic + 33 tRNA(Asn), cytoplasmic + 35 tRNA(Gln), cytoplasmic + 52 tRNA(Gly), cytoplasmic + 57 tRNA(Lys), cytoplasmic + 30 tRNA(Phe), cytoplasmic + 35 tRNA(Pro), cytoplasmic + 61 tRNA(Ser), cytoplasmic + 43 tRNA(Thr), cytoplasmic + 46 tRNA(Asp), cytoplasmic + KLMA 10065 peptide + 26 s_1583 + 62 s_1591 | cytoplasm | - | - | -
KLMA_10065 folding into c | KLMA 10065 peptide → KLMA 10065 folding | cytoplasm | - | - | -
r_0764_complex_formation | KLMA 10065 folding → r 0764 complex | cytoplasm | - | - | -
r_0766_fwd_complex_formation | KLMA 10065 folding → r 0766 fwd complex | cytoplasm | - | - | -
r_0766_rvs_complex_formation | KLMA 10065 folding → r 0766 rvs complex | cytoplasm | - | - | -
r_0770_complex_formation | KLMA 10065 folding → r 0770 complex | cytoplasm | - | - | -
r_0771_fwd_complex_formation | KLMA 10065 folding → r 0771 fwd complex | cytoplasm | - | - | -
r_0771_rvs_complex_formation | KLMA 10065 folding → r 0771 rvs complex | cytoplasm | - | - | -
KLMA_10065 Misfolding | KLMA 10065 folding → KLMA 10065 misfolding | cytoplasm | - | - | -
KLMA_10065 Misfolding | KLMA 10065 misfolding → KLMA 10065 subunit | cytoplasm | - | - | -
r_KLMA_10065_subunit_degradation | 1042 ATP + 1042 H2O + KLMA 10065 subunit → 1042 H+ + 1042 ADP + 1042 phosphate + 52 L-glycine + 61 L-serine + 62 L-glutamate + 35 L-glutamine + 46 L-aspartate + 63 L-alanine + 33 L-asparagine + 26 L-arginine + 43 L-threonine + 11 L-cysteine + 3 L-tryptophan + 13 L-methionine + 83 L-leucine + 72 L-valine + 45 L-isoleucine + 57 L-lysine + 35 L-proline + 12 L-histidine + 30 L-phenylalanine + 21 L-tyrosine | cytoplasm | - | - | -
Glu-tRNA(Gln):L-glutamine amido-ligase(ADP-forming) | ATP + H2O + L-glutamine + L-glutamyl-tRNA(Gln) → 2 H+ + ADP + phosphate + L-glutamate + Gln-tRNA(Gln) | cytoplasm | - | KLMA_80375 | -
r_KLMA_10071_peptide_translation | 1239 ATP + 2478 H2O + 1239 GTP + 39 Val-tRNA(Val) + 53 Ile-tRNA(Ile) + 60 Leu-tRNA(Leu) + 12 Trp-tRNA(Trp) + 15 Met-tRNA(Met) + 14 Cys-tRNA(Cys) + 11 His-tRNA(His) + 29 Tyr-tRNA(Tyr) + 56 Ala-tRNA(Ala) + 32 Asn-tRNA(Asn) + 16 Gln-tRNA(Gln) + 50 Gly-tRNA(Gly) + 29 Lys-tRNA(Lys) + 41 Phe-tRNA(Phe) + 20 Pro-tRNA(Pro) + 55 Ser-tRNA(Ser) + 22 Thr-tRNA(Thr) + 24 Asp-tRNA(Asp) + 18 s_0428 + 23 s_0748 → 2478 H+ + 1239 ADP + 2478 phosphate + 1239 GDP + 39 tRNA(Val), cytoplasmic + 53 tRNA(Ile), cytoplasmic + 60 tRNA(Leu), cytoplasmic + 12 tRNA(Trp), cytoplasmic + 15 tRNA(Met), cytoplasmic + 14 tRNA(Cys), cytoplasmic + 11 tRNA(His), cytoplasmic + 29 tRNA(Tyr), cytoplasmic + 56 tRNA(Ala), cytoplasmic + 32 tRNA(Asn), cytoplasmic + 16 tRNA(Gln), cytoplasmic + 50 tRNA(Gly), cytoplasmic + 29 tRNA(Lys), cytoplasmic + 41 tRNA(Phe), cytoplasmic + 20 tRNA(Pro), cytoplasmic + 55 tRNA(Ser), cytoplasmic + 22 tRNA(Thr), cytoplasmic + 24 tRNA(Asp), cytoplasmic + KLMA 10071 peptide + 18 s_1583 + 23 s_1591 | cytoplasm | - | - | -
KLMA_10071_Post_translation_PSTA_sec_RAC_complex | KLMA 10071 peptide → KLMA 10071 translocate 1 | cytoplasm | - | - | -
KLMA_10071_Post_translation_PSTA_sec_Ssa1_Ydj1_Snl1_complex | ATP + H2O + KLMA 10071 translocate 1 → H+ + ADP + phosphate + KLMA 10071 translocate 2 | cytoplasm | - | - | -
KLMA_10071_Post_translation_PSTA_sec_SEC61SEC63C_complex | KLMA 10071 translocate 2 → KLMA 10071 translocate 3 | cytoplasm | - | - | -
L-Histidine:tRNA(His) ligase (AMP-forming) | ATP + L-histidine + tRNA(His), cytoplasmic → AMP + diphosphate + His-tRNA(His) | cytoplasm | - | KLMA_70127 | -
r_KLMA_10078_peptide_translation | 557 ATP + 1114 H2O + 557 GTP + 29 Val-tRNA(Val) + 13 Ile-tRNA(Ile) + 26 Leu-tRNA(Leu) + 9 Trp-tRNA(Trp) + 11 Met-tRNA(Met) + 11 Cys-tRNA(Cys) + 10 His-tRNA(His) + 10 Tyr-tRNA(Tyr) + 16 Ala-tRNA(Ala) + 7 Asn-tRNA(Asn) + 6 Gln-tRNA(Gln) + 9 Gly-tRNA(Gly) + 8 Lys-tRNA(Lys) + 12 Phe-tRNA(Phe) + 15 Pro-tRNA(Pro) + 29 Ser-tRNA(Ser) + 22 Thr-tRNA(Thr) + 11 Asp-tRNA(Asp) + 15 s_0428 + 9 s_0748 → 1114 H+ + 557 ADP + 1114 phosphate + 557 GDP + 29 tRNA(Val), cytoplasmic + 13 tRNA(Ile), cytoplasmic + 26 tRNA(Leu), cytoplasmic + 9 tRNA(Trp), cytoplasmic + 11 tRNA(Met), cytoplasmic + 11 tRNA(Cys), cytoplasmic + 10 tRNA(His), cytoplasmic + 10 tRNA(Tyr), cytoplasmic + 16 tRNA(Ala), cytoplasmic + 7 tRNA(Asn), cytoplasmic + 6 tRNA(Gln), cytoplasmic + 9 tRNA(Gly), cytoplasmic + 8 tRNA(Lys), cytoplasmic + 12 tRNA(Phe), cytoplasmic + 15 tRNA(Pro), cytoplasmic + 29 tRNA(Ser), cytoplasmic + 22 tRNA(Thr), cytoplasmic + 11 tRNA(Asp), cytoplasmic + KLMA 10078 peptide + 15 s_1583 + 9 s_1591 | cytoplasm | - | - | -
KLMA_10078 signal peptide recognition | KLMA 10078 peptide → KLMA 10078 translocate 1 | cytoplasm | - | - | -
KLMA_10078 signal peptide recognition | KLMA 10078 translocate 1 → KLMA 10078 translocate 2 | cytoplasm | - | - | -
Biding of KLMA_10078-SRPC-SRC to the translocator SEC61C SRCPC and SRC dissociation | 2 H2O + 2 GTP + KLMA 10078 translocate 2 → H+ + 2 phosphate + 2 GDP + KLMA 10078 translocate 3 | cytoplasm | - | - | -
Biding of KLMA_10078-SRPC-SRC to the translocator SEC61C alternative SRCPC and SRC dissociation | 2 H2O + 2 GTP + KLMA 10078 translocate 2 → H+ + 2 phosphate + 2 GDP + KLMA 10078 translocate 3 | cytoplasm | - | - | -
L-Isoleucine:tRNA(Ile) ligase (AMP-forming) | ATP + L-isoleucine + tRNA(Ile), cytoplasmic → AMP + diphosphate + Ile-tRNA(Ile) | cytoplasm | - | KLMA_80369 | -
r_KLMA_10079_peptide_translation | 771 ATP + 1542 H2O + 771 GTP + 22 Val-tRNA(Val) + 32 Ile-tRNA(Ile) + 30 Leu-tRNA(Leu) + 4 Trp-tRNA(Trp) + 8 Met-tRNA(Met) + 6 Cys-tRNA(Cys) + 9 His-tRNA(His) + 16 Tyr-tRNA(Tyr) + 36 Ala-tRNA(Ala) + 9 Asn-tRNA(Asn) + 16 Gln-tRNA(Gln) + 31 Gly-tRNA(Gly) + 23 Lys-tRNA(Lys) + 10 Phe-tRNA(Phe) + 18 Pro-tRNA(Pro) + 20 Ser-tRNA(Ser) + 24 Thr-tRNA(Thr) + 28 Asp-tRNA(Asp) + 17 s_0428 + 26 s_0748 → 1542 H+ + 771 ADP + 1542 phosphate + 771 GDP + 22 tRNA(Val), cytoplasmic + 32 tRNA(Ile), cytoplasmic + 30 tRNA(Leu), cytoplasmic + 4 tRNA(Trp), cytoplasmic + 8 tRNA(Met), cytoplasmic + 6 tRNA(Cys), cytoplasmic + 9 tRNA(His), cytoplasmic + 16 tRNA(Tyr), cytoplasmic + 36 tRNA(Ala), cytoplasmic + 9 tRNA(Asn), cytoplasmic + 16 tRNA(Gln), cytoplasmic + 31 tRNA(Gly), cytoplasmic + 23 tRNA(Lys), cytoplasmic + 10 tRNA(Phe), cytoplasmic + 18 tRNA(Pro), cytoplasmic + 20 tRNA(Ser), cytoplasmic + 24 tRNA(Thr), cytoplasmic + 28 tRNA(Asp), cytoplasmic + KLMA 10079 peptide + 17 s_1583 + 26 s_1591 | cytoplasm | - | - | -
KLMA_10079 folding into c | KLMA 10079 peptide → KLMA 10079 folding | cytoplasm | - | - | -
r_0644_complex_formation | KLMA 10079 folding → r 0644 complex | cytoplasm | - | - | -
KLMA_10079 Misfolding | KLMA 10079 folding → KLMA 10079 misfolding | cytoplasm | - | - | -
KLMA_10079 Misfolding | KLMA 10079 misfolding → KLMA 10079 subunit | cytoplasm | - | - | -
r_KLMA_10079_subunit_degradation | 499 ATP + 499 H2O + KLMA 10079 subunit → 499 H+ + 499 ADP + 499 phosphate + 31 L-glycine + 20 L-serine + 26 L-glutamate + 16 L-glutamine + 28 L-aspartate + 36 L-alanine + 9 L-asparagine + 17 L-arginine + 24 L-threonine + 6 L-cysteine + 4 L-tryptophan + 8 L-methionine + 30 L-leucine + 22 L-valine + 32 L-isoleucine + 23 L-lysine + 18 L-proline + 9 L-histidine + 10 L-phenylalanine + 16 L-tyrosine | cytoplasm | - | - | -
L-Allothreonine acetaldehyde-lyase | acetaldehyde + L-glycine → L-allothreonine | cytoplasm | - | KLMA_10781 | -
L-Allothreonine acetaldehyde-lyase | L-allothreonine → acetaldehyde + L-glycine | cytoplasm | - | KLMA_10781 | -
L-Allothreonine acetaldehyde-lyase | acetaldehyde + L-glycine → L-allothreonine | cytoplasm | - | KLMA_30275 | -
L-Allothreonine acetaldehyde-lyase | L-allothreonine → acetaldehyde + L-glycine | cytoplasm | - | KLMA_30275 | -
S-adenosyl-L-methionine:L-histidine N-methyltransferase | S-adenosyl-L-methionine + L-histidine → H+ + S-adenosyl-L-homocysteine + N(pros)-methyl-L-histidine | cytoplasm | - | KLMA_20552 | -
protein lysine[c]+S-adenosyl-L-methionine[c]<=>protein N6-methyl-L-lysine[c]+S-adenosyl-L-homocysteine[c] | H+ + S-adenosyl-L-homocysteine + protein N6-methyl-L-lysine → S-adenosyl-L-methionine + protein lysine | cytoplasm | - | KLMA_20447 | -
S-Adenosyl-L-methionine:phosphatidyl-N-dimethylethanolamine N-methyltransferase | S-adenosyl-L-methionine + phosphatidyl-N-dimethylethanolamine → S-adenosyl-L-homocysteine + phosphatidylcholine | cytoplasm | - | KLMA_30035 | -
phosphatidylcholine acylhydrolase | 2 H2O + phosphatidylcholine → 2 fatty acid + sn-glycero-3-phosphocholine | cytoplasm | - | KLMA_50177 | -
sn-Glycero-3-phosphocholine glycerophosphohydrolase | H2O + sn-glycero-3-phosphocholine → 2 H+ + glycerol 3-phosphate + choline | cytoplasm | - | KLMA_50022 | -
sn-Glycero-3-phosphoethanolamine glycerophosphohydrolase | H+ + glycerol 3-phosphate + ethanolamine → H2O + sn-glycero-3-phosphoethanolamine | cytoplasm | - | KLMA_50022 | -
sn-Glycero-3-phosphoethanolamine glycerophosphohydrolase | H2O + sn-glycero-3-phosphoethanolamine → H+ + glycerol 3-phosphate + ethanolamine | cytoplasm | - | KLMA_50022 | -
ATP:ethanolamine O-phosphotransferase | ATP + ethanolamine → H+ + ADP + O-phosphoethanolamine | cytoplasm | - | KLMA_50492 | -
CTP:ethanolamine-phosphate cytidylyltransferase | H+ + O-phosphoethanolamine + CTP → diphosphate + CDP-ethanolamine | cytoplasm | - | KLMA_40044 | -
CDPethanolamine:1,2-diacylglycerol ethanolaminephosphotransferase | 1,2-diacyl-sn-glycerol + CDP-ethanolamine → H+ + CMP + phosphatidylethanolamine | cytoplasm | - | KLMA_60263 | -
Phosphatidylethanolamine phosphatidohydrolase | H2O + phosphatidylethanolamine → H+ + phosphatidate + ethanolamine | cytoplasm | - | KLMA_40231 | -
sn-Glycero-3-phosphoethanolamine glycerophosphohydrolase | H+ + glycerol 3-phosphate + ethanolamine → H2O + sn-glycero-3-phosphoethanolamine | cytoplasm | - | KLMA_40537 | -
sn-Glycero-3-phosphoethanolamine glycerophosphohydrolase | H2O + sn-glycero-3-phosphoethanolamine → H+ + glycerol 3-phosphate + ethanolamine | cytoplasm | - | KLMA_40537 | -
S-Adenosyl-L-methionine:phosphatidylethanolamine N-methyltransferase | S-adenosyl-L-methionine + phosphatidylethanolamine → 2 H+ + S-adenosyl-L-homocysteine + phosphatidyl-N-methylethanolamine | cytoplasm | - | KLMA_40103 | -
protein lysine[c]+S-adenosyl-L-methionine[c]<=>protein N6-methyl-L-lysine[c]+S-adenosyl-L-homocysteine[c] | H+ + S-adenosyl-L-homocysteine + protein N6-methyl-L-lysine → S-adenosyl-L-methionine + protein lysine | cytoplasm | - | KLMA_40588 | -
S-Adenosyl-L-methionine:phosphatidylethanolamine N-methyltransferase | S-adenosyl-L-methionine + phosphatidylethanolamine → 2 H+ + S-adenosyl-L-homocysteine + phosphatidyl-N-methylethanolamine | cytoplasm | - | KLMA_30035 | -
protein lysine[c]+S-adenosyl-L-methionine[c]<=>protein N6-methyl-L-lysine[c]+S-adenosyl-L-homocysteine[c] | H+ + S-adenosyl-L-homocysteine + protein N6-methyl-L-lysine → S-adenosyl-L-methionine + protein lysine | cytoplasm | - | KLMA_60442 | -
S-Adenosyl-L-methionine:phosphatidyl-N-methylethanolamine N-methyltransferase | S-adenosyl-L-methionine + phosphatidyl-N-methylethanolamine → S-adenosyl-L-homocysteine + phosphatidyl-N-dimethylethanolamine | cytoplasm | - | KLMA_30035 | -
protein lysine[c]+S-adenosyl-L-methionine[c]<=>protein N6-methyl-L-lysine[c]+S-adenosyl-L-homocysteine[c] | H+ + S-adenosyl-L-homocysteine + protein N6-methyl-L-lysine → S-adenosyl-L-methionine + protein lysine | cytoplasm | - | KLMA_60252 | -
S-adenosyl-L-methionine:1,2-diacyl-sn-glycerol 3-amino-3-carboxypropyltransferase | 1,2-diacyl-sn-glycerol + S-adenosyl-L-methionine → 2 H+ + 5-S-methyl-5-thioadenosine + diacylglycerylhomoserine | cytoplasm | - | KLMA_40266 | -
S-methyl-5'-thioadenosine:phosphate S-methyl-5-thio-alpha-D-ribosyl-transferase | phosphate + 5-S-methyl-5-thioadenosine → adenine + S-methyl-5-thio-alpha-D-ribose 1-phosphate | cytoplasm | - | KLMA_30225 | -
5-Methylthio-5-deoxy-D-ribose-1-phosphate ketol-isomerase | S-methyl-5-thio-alpha-D-ribose 1-phosphate → S-methyl-5-thio-D-ribulose 1-phosphate | cytoplasm | - | KLMA_50452 | -
5-Methylthio-5-deoxy-D-ribose-1-phosphate ketol-isomerase | S-methyl-5-thio-D-ribulose 1-phosphate → S-methyl-5-thio-alpha-D-ribose 1-phosphate | cytoplasm | - | KLMA_50452 | -
S-Methyl-5-thio-D-ribulose-1-phosphate hydro-lyase | S-methyl-5-thio-D-ribulose 1-phosphate → H2O + 5-(methylsulfanyl)-2,3-dioxopentyl phosphate | cytoplasm | - | KLMA_60082 | -
S-Methyl-5-thio-D-ribulose-1-phosphate hydro-lyase | H2O + 5-(methylsulfanyl)-2,3-dioxopentyl phosphate → S-methyl-5-thio-D-ribulose 1-phosphate | cytoplasm | - | KLMA_60082 | -
5-(methylsulfanyl)-2,3-dioxopentyl phosphate[c]<=>2-hydroxy-3-keto-5-methylthiopentenyl-1-phosphate[c] | 5-(methylsulfanyl)-2,3-dioxopentyl phosphate → 2-hydroxy-3-keto-5-methylthiopentenyl-1-phosphate | cytoplasm | - | KLMA_10705 | -
5-(methylsulfanyl)-2,3-dioxopentyl phosphate[c]<=>2-hydroxy-3-keto-5-methylthiopentenyl-1-phosphate[c] | 2-hydroxy-3-keto-5-methylthiopentenyl-1-phosphate → 5-(methylsulfanyl)-2,3-dioxopentyl phosphate | cytoplasm | - | KLMA_10705 | -
5-(methylthio)-2,3-dioxopentyl-phosphate phosphohydrolase (isomerizing) | H2O + 5-(methylsulfanyl)-2,3-dioxopentyl phosphate → phosphate + 1,2-dihydroxy-5-(methylthio)pent-1-en-3-one | cytoplasm | - | KLMA_10705 | -
2-hydroxy-5-(methylthio)-3-oxopent-1-enyl phosphate phosphohydrolase | phosphate + 1,2-dihydroxy-5-(methylthio)pent-1-en-3-one → H2O + 2-hydroxy-3-keto-5-methylthiopentenyl-1-phosphate | cytoplasm | - | KLMA_10705 | -
2-hydroxy-5-(methylthio)-3-oxopent-1-enyl phosphate phosphohydrolase | H2O + 2-hydroxy-3-keto-5-methylthiopentenyl-1-phosphate → phosphate + 1,2-dihydroxy-5-(methylthio)pent-1-en-3-one | cytoplasm | - | KLMA_10705 | -
5-(methylthio)-2,3-dioxopentyl-phosphate phosphohydrolase (isomerizing) | phosphate + 1,2-dihydroxy-5-(methylthio)pent-1-en-3-one → H2O + 5-(methylsulfanyl)-2,3-dioxopentyl phosphate | cytoplasm | - | KLMA_10705 | -
S-adenosylmethionine:diacylglycerylhomoserine N-methyltransferase (diacylglyceryl-N,N,N-trimethylhomoserine-forming) | 3 S-adenosyl-L-methionine + diacylglycerylhomoserine → 3 H+ + 3 S-adenosyl-L-homocysteine + diacylglyceryl-N,N,N-trimethylhomoserine | cytoplasm | - | KLMA_40266 | -
protein lysine[c]+S-adenosyl-L-methionine[c]<=>protein N6-methyl-L-lysine[c]+S-adenosyl-L-homocysteine[c] | H+ + S-adenosyl-L-homocysteine + protein N6-methyl-L-lysine → S-adenosyl-L-methionine + protein lysine | cytoplasm | - | KLMA_10383 | -
S-adenosyl-L-methionine carboxy-lyase [(5-deoxy-5-adenosyl)(3-aminopropyl)methylsulfonium-forming] | H+ + S-adenosyl-L-methionine → carbon dioxide + S-adenosylmethioninamine | cytoplasm | - | KLMA_30557 | -
S-adenosylmethioninamine:putrescine 3-aminopropyltransferase | S-adenosylmethioninamine + putrescine → H+ + 5-S-methyl-5-thioadenosine + spermidine | cytoplasm | - | KLMA_80294 | -
S-adenosylmethioninamine:spermidine 3-aminopropyltransferase | S-adenosylmethioninamine + spermidine → H+ + 5-S-methyl-5-thioadenosine + spermine | cytoplasm | - | KLMA_80294 | -
spermidine:oxygen oxidoreductase (spermidine-forming) | H2O + oxygen + spermine → H+ + hydrogen peroxide + spermidine + 3-aminopropanal | cytoplasm | - | KLMA_40378 | -
S-adenosylmethioninamine:spermidine 3-aminopropyltransferase | S-adenosylmethioninamine + spermidine → H+ + 5-S-methyl-5-thioadenosine + spermine | cytoplasm | - | KLMA_50519 | -
spermidine:oxygen oxidoreductase (3-aminopropanal-forming) | H2O + oxygen + spermidine → H+ + hydrogen peroxide + putrescine + 3-aminopropanal | cytoplasm | - | KLMA_40378 | -
S-adenosylmethioninamine:putrescine 3-aminopropyltransferase | S-adenosylmethioninamine + putrescine → H+ + 5-S-methyl-5-thioadenosine + spermidine | cytoplasm | - | KLMA_50519 | -
Spermidine:eIF5A-lysine 4-aminobutyltransferase (propane-1,3-diamine-forming) | spermidine + [eIF5A-precursor]-lysine → H+ + [eIF5A-precursor]-deoxyhypusine + trimethylenediamine | cytoplasm | - | KLMA_70371 | -
dehydrospermidine:[enzyme]-lysine N-4-aminobutylidenetransferase | N-(4-aminobutylidene)-[eIF5A-precursor]-lysine + trimethylenediamine → 2 H+ + [eIF5A-precursor]-lysine + dehydrospermidine | cytoplasm | - | KLMA_70371 | -
dehydrospermidine:[enzyme]-lysine N-4-aminobutylidenetransferase | 2 H+ + [eIF5A-precursor]-lysine + dehydrospermidine → N-(4-aminobutylidene)-[eIF5A-precursor]-lysine + trimethylenediamine | cytoplasm | - | KLMA_70371 | -
[eIF5A-precursor]-deoxyhypusine:NAD+ oxidoreductase | H+ + NADH + N-(4-aminobutylidene)-[eIF5A-precursor]-lysine → NAD + [eIF5A-precursor]-deoxyhypusine | cytoplasm | - | KLMA_70371 | -
[eIF5A-precursor]-deoxyhypusine:NAD+ oxidoreductase | NAD + [eIF5A-precursor]-deoxyhypusine → H+ + NADH + N-(4-aminobutylidene)-[eIF5A-precursor]-lysine | cytoplasm | - | KLMA_70371 | -
spermidine:NAD+ oxidoreductase | 4 H+ + NADH + dehydrospermidine → NAD + spermidine | cytoplasm | - | KLMA_70371 | -
spermidine:NAD+ oxidoreductase | NAD + spermidine → 4 H+ + NADH + dehydrospermidine | cytoplasm | - | KLMA_70371 | -
Putrescine:oxygen oxidoreductase (deaminating) | H2O + oxygen + putrescine → hydrogen peroxide + ammonium + 4-aminobutanal | cytoplasm | - | KLMA_60327 | -
4-aminobutanal:NAD+ 1-oxidoreductase; | H2O + NAD + 4-aminobutanal → 2 H+ + NADH + gamma-aminobutyrate | cytoplasm | - | KLMA_20673 | -
4-aminobutanal:NAD+ 1-oxidoreductase; | 2 H+ + NADH + gamma-aminobutyrate → H2O + NAD + 4-aminobutanal | cytoplasm | - | KLMA_20673 | -
4-aminobutanal:NAD+ 1-oxidoreductase; | H2O + NAD + 4-aminobutanal → 2 H+ + NADH + gamma-aminobutyrate | cytoplasm | - | KLMA_50012 | -
4-aminobutanal:NAD+ 1-oxidoreductase; | 2 H+ + NADH + gamma-aminobutyrate → H2O + NAD + 4-aminobutanal | cytoplasm | - | KLMA_50012 | -
4-aminobutanal:NAD+ 1-oxidoreductase; | H2O + NAD + 4-aminobutanal → 2 H+ + NADH + gamma-aminobutyrate | cytoplasm | - | KLMA_40404 | -
4-aminobutanal:NAD+ 1-oxidoreductase; | 2 H+ + NADH + gamma-aminobutyrate → H2O + NAD + 4-aminobutanal | cytoplasm | - | KLMA_40404 | -
4-aminobutanal:NAD+ 1-oxidoreductase; | H2O + NAD + 4-aminobutanal → 2 H+ + NADH + gamma-aminobutyrate | cytoplasm | - | KLMA_10742 | -
4-aminobutanal:NAD+ 1-oxidoreductase; | 2 H+ + NADH + gamma-aminobutyrate → H2O + NAD + 4-aminobutanal | cytoplasm | - | KLMA_10742 | -
4-aminobutanal:NAD+ 1-oxidoreductase; | H2O + NAD + 4-aminobutanal → 2 H+ + NADH + gamma-aminobutyrate | cytoplasm | - | KLMA_20672 | -
4-aminobutanal:NAD+ 1-oxidoreductase; | 2 H+ + NADH + gamma-aminobutyrate → H2O + NAD + 4-aminobutanal | cytoplasm | - | KLMA_20672 | -
3-aminopropanal:NAD+ oxidoreductase | H2O + NAD + 3-aminopropanal → H+ + NADH + beta-alanine | cytoplasm | - | KLMA_20673 | -
3-aminopropanal:NAD+ oxidoreductase | H2O + NAD + 3-aminopropanal → H+ + NADH + beta-alanine | cytoplasm | - | KLMA_50012 | -
3-aminopropanal:NAD+ oxidoreductase | H2O + NAD + 3-aminopropanal → H+ + NADH + beta-alanine | cytoplasm | - | KLMA_40404 | -
3-aminopropanal:NAD+ oxidoreductase | H2O + NAD + 3-aminopropanal → H+ + NADH + beta-alanine | cytoplasm | - | KLMA_10742 | -
3-aminopropanal:NAD+ oxidoreductase | H2O + NAD + 3-aminopropanal → H+ + NADH + beta-alanine | cytoplasm | - | KLMA_20672 | -
protein lysine[c]+S-adenosyl-L-methionine[c]<=>protein N6-methyl-L-lysine[c]+S-adenosyl-L-homocysteine[c] | S-adenosyl-L-methionine + protein lysine → H+ + S-adenosyl-L-homocysteine + protein N6-methyl-L-lysine | cytoplasm | - | KLMA_20447 | -
protein lysine[c]+S-adenosyl-L-methionine[c]<=>protein N6-methyl-L-lysine[c]+S-adenosyl-L-homocysteine[c] | H+ + S-adenosyl-L-homocysteine + protein N6-methyl-L-lysine → S-adenosyl-L-methionine + protein lysine | cytoplasm | - | KLMA_10511 | -
protein lysine[c]+S-adenosyl-L-methionine[c]<=>protein N6-methyl-L-lysine[c]+S-adenosyl-L-homocysteine[c] | S-adenosyl-L-methionine + protein lysine → H+ + S-adenosyl-L-homocysteine + protein N6-methyl-L-lysine | cytoplasm | - | KLMA_40588 | -
protein lysine[c]+S-adenosyl-L-methionine[c]<=>protein N6-methyl-L-lysine[c]+S-adenosyl-L-homocysteine[c] | H+ + S-adenosyl-L-homocysteine + protein N6-methyl-L-lysine → S-adenosyl-L-methionine + protein lysine | cytoplasm | - | KLMA_30450 | -
protein lysine[c]+S-adenosyl-L-methionine[c]<=>protein N6-methyl-L-lysine[c]+S-adenosyl-L-homocysteine[c] | S-adenosyl-L-methionine + protein lysine → H+ + S-adenosyl-L-homocysteine + protein N6-methyl-L-lysine | cytoplasm | - | KLMA_60442 | -
S-adenosyl-L-methionine:cytochrome-c-L-lysine N6-methyltransferase | H+ + S-adenosyl-L-homocysteine + protein N6,N6-dimethyl-L-lysine → S-adenosyl-L-methionine + protein N6-methyl-L-lysine | cytoplasm | - | KLMA_20447 | -
protein lysine[c]+S-adenosyl-L-methionine[c]<=>protein N6-methyl-L-lysine[c]+S-adenosyl-L-homocysteine[c] | S-adenosyl-L-methionine + protein lysine → H+ + S-adenosyl-L-homocysteine + protein N6-methyl-L-lysine | cytoplasm | - | KLMA_60252 | -
S-adenosyl-L-methionine:cytochrome-c-L-lysine N6-methyltransferase | H+ + S-adenosyl-L-homocysteine + protein N6,N6-dimethyl-L-lysine → S-adenosyl-L-methionine + protein N6-methyl-L-lysine | cytoplasm | - | KLMA_40588 | -
protein lysine[c]+S-adenosyl-L-methionine[c]<=>protein N6-methyl-L-lysine[c]+S-adenosyl-L-homocysteine[c] | S-adenosyl-L-methionine + protein lysine → H+ + S-adenosyl-L-homocysteine + protein N6-methyl-L-lysine | cytoplasm | - | KLMA_10383 | -
S-adenosyl-L-methionine:cytochrome-c-L-lysine N6-methyltransferase | H+ + S-adenosyl-L-homocysteine + protein N6,N6-dimethyl-L-lysine → S-adenosyl-L-methionine + protein N6-methyl-L-lysine | cytoplasm | - | KLMA_60442 | -
protein lysine[c]+S-adenosyl-L-methionine[c]<=>protein N6-methyl-L-lysine[c]+S-adenosyl-L-homocysteine[c] | S-adenosyl-L-methionine + protein lysine → H+ + S-adenosyl-L-homocysteine + protein N6-methyl-L-lysine | cytoplasm | - | KLMA_10511 | -
S-adenosyl-L-methionine:cytochrome-c-L-lysine N6-methyltransferase | H+ + S-adenosyl-L-homocysteine + protein N6,N6-dimethyl-L-lysine → S-adenosyl-L-methionine + protein N6-methyl-L-lysine | cytoplasm | - | KLMA_60252 | -
protein lysine[c]+S-adenosyl-L-methionine[c]<=>protein N6-methyl-L-lysine[c]+S-adenosyl-L-homocysteine[c] | S-adenosyl-L-methionine + protein lysine → H+ + S-adenosyl-L-homocysteine + protein N6-methyl-L-lysine | cytoplasm | - | KLMA_30450 | -
S-adenosyl-L-methionine:cytochrome-c-L-lysine N6-methyltransferase | H+ + S-adenosyl-L-homocysteine + protein N6,N6-dimethyl-L-lysine → S-adenosyl-L-methionine + protein N6-methyl-L-lysine | cytoplasm | - | KLMA_10383 | -
S-adenosyl-L-methionine:cytochrome-c-L-lysine N6-methyltransferase | S-adenosyl-L-methionine + protein N6-methyl-L-lysine → H+ + S-adenosyl-L-homocysteine + protein N6,N6-dimethyl-L-lysine | cytoplasm | - | KLMA_20447 | -
S-adenosyl-L-methionine:cytochrome-c-L-lysine N6-methyltransferase | H+ + S-adenosyl-L-homocysteine + protein N6,N6-dimethyl-L-lysine → S-adenosyl-L-methionine + protein N6-methyl-L-lysine | cytoplasm | - | KLMA_10511 | -
S-adenosyl-L-methionine:cytochrome-c-L-lysine N6-methyltransferase | S-adenosyl-L-methionine + protein N6-methyl-L-lysine → H+ + S-adenosyl-L-homocysteine + protein N6,N6-dimethyl-L-lysine | cytoplasm | - | KLMA_40588 | -
S-adenosyl-L-methionine:cytochrome-c-L-lysine N6-methyltransferase | H+ + S-adenosyl-L-homocysteine + protein N6,N6-dimethyl-L-lysine → S-adenosyl-L-methionine + protein N6-methyl-L-lysine | cytoplasm | - | KLMA_30450 | -
S-adenosyl-L-methionine:cytochrome-c-L-lysine N6-methyltransferase | S-adenosyl-L-methionine + protein N6-methyl-L-lysine → H+ + S-adenosyl-L-homocysteine + protein N6,N6-dimethyl-L-lysine | cytoplasm | - | KLMA_60442 | -
S-Adenosyl-L-methionine:2-(3-carboxy-3-aminopropyl)-L-histidine methyltransferase | H+ + S-adenosyl-L-homocysteine + 2-[3-carboxy-3-(methylammonio)propyl]-L-histidine → S-adenosyl-L-methionine + 2-(3-amino-3-carboxypropyl)-L-histidine | cytoplasm | - | KLMA_40290 | -
S-Adenosyl-L-methionine:2-(3-carboxy-3-aminopropyl)-L-histidine methyltransferase | S-adenosyl-L-methionine + 2-(3-amino-3-carboxypropyl)-L-histidine → H+ + S-adenosyl-L-homocysteine + 2-[3-carboxy-3-(methylammonio)propyl]-L-histidine | cytoplasm | - | KLMA_40290 | -
S-Adenosyl-L-methionine:2-(3-carboxy-3-aminopropyl)-L-histidine methyltransferase | S-adenosyl-L-methionine + 2-[3-carboxy-3-(methylammonio)propyl]-L-histidine → H+ + S-adenosyl-L-homocysteine + peptide 2-[3-carboxy-3-(dimethylammonio)propyl]-L-histidine | cytoplasm | - | KLMA_40290 | -
S-Adenosyl-L-methionine:2-(3-carboxy-3-aminopropyl)-L-histidine methyltransferase | H+ + S-adenosyl-L-homocysteine + peptide 2-[3-carboxy-3-(dimethylammonio)propyl]-L-histidine → S-adenosyl-L-methionine + 2-[3-carboxy-3-(methylammonio)propyl]-L-histidine | cytoplasm | - | KLMA_40290 | -
S-adenosyl-L-methionine:cytochrome-c-L-lysine N6-methyltransferase | S-adenosyl-L-methionine + protein N6-methyl-L-lysine → H+ + S-adenosyl-L-homocysteine + protein N6,N6-dimethyl-L-lysine | cytoplasm | - | KLMA_60252 | -
S-adenosyl-L-methionine:cytochrome-c-L-lysine N6-methyltransferase | S-adenosyl-L-methionine + protein N6,N6-dimethyl-L-lysine → S-adenosyl-L-homocysteine + protein N6,N6,N6-trimethyl-L-lysine | cytoplasm | - | KLMA_40588 | -
S-adenosyl-L-methionine:cytochrome-c-L-lysine N6-methyltransferase | S-adenosyl-L-methionine + protein N6,N6-dimethyl-L-lysine → S-adenosyl-L-homocysteine + protein N6,N6,N6-trimethyl-L-lysine | cytoplasm | - | KLMA_60442 | -
S-adenosyl-L-methionine:cytochrome-c-L-lysine N6-methyltransferase | S-adenosyl-L-methionine + protein N6,N6-dimethyl-L-lysine → S-adenosyl-L-homocysteine + protein N6,N6,N6-trimethyl-L-lysine | cytoplasm | - | KLMA_60252 | -
S-adenosyl-L-methionine:cytochrome-c-L-lysine N6-methyltransferase | S-adenosyl-L-methionine + protein N6,N6-dimethyl-L-lysine → S-adenosyl-L-homocysteine + protein N6,N6,N6-trimethyl-L-lysine | cytoplasm | - | KLMA_10383 | -
2 2-oxoglutarate[c]+2 oxygen[c]+protein N6,N6-dimethyl-L-lysine[c] => 2 carbon dioxide[c]+2 formaldehyde[c]+protein lysine[c]+2 succinate[c] | 2 2-oxoglutarate + 2 oxygen + protein N6,N6-dimethyl-L-lysine → 2 carbon dioxide + 2 succinate + 2 formaldehyde + protein lysine | cytoplasm | - | KLMA_40344 | -
2-dehydropantoate formaldehyde-lyase (3-methyl-2-oxobutanoate-forming) | formaldehyde + 3-methyl-2-oxobutanoate → 2-dehydropantoate | cytoplasm | - | KLMA_10804 | -
2-dehydropantoate formaldehyde-lyase (3-methyl-2-oxobutanoate-forming) | 2-dehydropantoate → formaldehyde + 3-methyl-2-oxobutanoate | cytoplasm | - | KLMA_10804 | -
2-oxoglutarate[c]+oxygen[c]+protein N6,N6-dimethyl-L-lysine[c] => carbon dioxide[c]+formaldehyde[c]+protein N6-methyl-L-lysine[c]+succinate[c] | 2-oxoglutarate + oxygen + protein N6,N6-dimethyl-L-lysine → carbon dioxide + succinate + formaldehyde + protein N6-methyl-L-lysine | cytoplasm | - | KLMA_40344 | -
S-adenosyl-L-methionine:cytochrome-c-L-lysine N6-methyltransferase | S-adenosyl-L-methionine + protein N6-methyl-L-lysine → H+ + S-adenosyl-L-homocysteine + protein N6,N6-dimethyl-L-lysine | cytoplasm | - | KLMA_10383 | -
S-adenosyl-L-methionine:cytochrome-c-L-lysine N6-methyltransferase | S-adenosyl-L-methionine + protein N6-methyl-L-lysine → H+ + S-adenosyl-L-homocysteine + protein N6,N6-dimethyl-L-lysine | cytoplasm | - | KLMA_10511 | -
S-adenosyl-L-methionine:cytochrome-c-L-lysine N6-methyltransferase | S-adenosyl-L-methionine + protein N6-methyl-L-lysine → H+ + S-adenosyl-L-homocysteine + protein N6,N6-dimethyl-L-lysine | cytoplasm | - | KLMA_30450 | -
2-oxoglutarate[c]+oxygen[c]+protein N6-methyl-L-lysine[c] => carbon dioxide[c]+formaldehyde[c]+protein lysine[c]+succinate[c] | 2-oxoglutarate + oxygen + protein N6-methyl-L-lysine → carbon dioxide + succinate + formaldehyde + protein lysine | cytoplasm | - | KLMA_40344 | -
S-Adenosyl-L-methionine:8-amino-7-oxononanoate aminotransferase | S-adenosyl-L-methionine + 8-amino-7-oxononanoate → 2 H+ + 7,8-diaminononanoate + S-adenosyl-4-methylthio-2-oxobutanoate | cytoplasm | - | KLMA_10007 | -
7,8-Diaminononanoate:carbon-dioxide cyclo-ligase | carbon dioxide + ATP + 7,8-diaminononanoate → H+ + ADP + phosphate + dethiobiotin | cytoplasm | - | KLMA_10006 | -
7,8-Diaminononanoate:carbon-dioxide cyclo-ligase | H+ + ADP + phosphate + dethiobiotin → carbon dioxide + ATP + 7,8-diaminononanoate | cytoplasm | - | KLMA_10006 | -
7,8-Diaminononanoate:carbon-dioxide cyclo-ligase | carbon dioxide + ATP + 7,8-diaminononanoate → H+ + ADP + phosphate + dethiobiotin | cytoplasm | - | KLMA_20832 | -
7,8-Diaminononanoate:carbon-dioxide cyclo-ligase | H+ + ADP + phosphate + dethiobiotin → carbon dioxide + ATP + 7,8-diaminononanoate | cytoplasm | - | KLMA_20832 | -
7,8-Diaminononanoate:carbon-dioxide cyclo-ligase | carbon dioxide + ATP + 7,8-diaminononanoate → H+ + ADP + phosphate + dethiobiotin | cytoplasm | - | KLMA_50636 | -
7,8-Diaminononanoate:carbon-dioxide cyclo-ligase | H+ + ADP + phosphate + dethiobiotin → carbon dioxide + ATP + 7,8-diaminononanoate | cytoplasm | - | KLMA_50636 | -
S-Adenosyl-L-methionine:8-amino-7-oxononanoate aminotransferase | S-adenosyl-L-methionine + 8-amino-7-oxononanoate → 2 H+ + 7,8-diaminononanoate + S-adenosyl-4-methylthio-2-oxobutanoate | cytoplasm | - | KLMA_20831 | -
S-Adenosyl-L-methionine:8-amino-7-oxononanoate aminotransferase | S-adenosyl-L-methionine + 8-amino-7-oxononanoate → 2 H+ + 7,8-diaminononanoate + S-adenosyl-4-methylthio-2-oxobutanoate | cytoplasm | - | KLMA_50635 | -
2 H+[c]+2 S-adenosyl-L-methionine[c] + uroporphyrin III[c] => 2 S-adenosyl-L-homocysteine[c]+sirohydrochlorin[c] | 2 H+ + 2 S-adenosyl-L-methionine + uroporphyrin III → 2 S-adenosyl-L-homocysteine + sirohydrochlorin | cytoplasm | - | KLMA_30250 | -
Acyl-CoA:1-acyl-sn-glycero-3-phosphoethanolamine O-acyltransferase | coenzyme A + phosphatidylethanolamine → acyl-CoA + 1-acyl-sn-glycero-3-phosphoethanolamine | cytoplasm | - | KLMA_40179 | -
acyl-CoA:1-acyl-sn-glycerol-3-phosphate 2-O-acyltransferase | acyl-CoA + 1-acyl-sn-glycerol 3-phosphate → coenzyme A + phosphatidate | cytoplasm | - | KLMA_10402 | -
Acyl-CoA:2-acylglycerol O-acyltransferase | acyl-CoA + 1-acylglycerol → coenzyme A + 1,2-diacyl-sn-glycerol | cytoplasm | - | KLMA_20208 | -
1,2-diacyl-sn-glycerol acylhydrolase | H2O + 1,2-diacyl-sn-glycerol → fatty acid + 1-acylglycerol | cytoplasm | - | KLMA_60413 | -
1,2-diacyl-sn-glycerol acylhydrolase | H2O + 1,2-diacyl-sn-glycerol → fatty acid + 1-acylglycerol | cytoplasm | - | KLMA_60415 | -
1,2-diacyl-sn-glycerol acylhydrolase | H2O + 1,2-diacyl-sn-glycerol → fatty acid + 1-acylglycerol | cytoplasm | - | KLMA_60426 | -
1,2-diacyl-sn-glycerol acylhydrolase | H2O + 1,2-diacyl-sn-glycerol → fatty acid + 1-acylglycerol | cytoplasm | - | KLMA_10741 | -
1,2-diacyl-sn-glycerol acylhydrolase | H2O + 1,2-diacyl-sn-glycerol → fatty acid + 1-acylglycerol | cytoplasm | - | KLMA_10124 | -
1,2-diacyl-sn-glycerol acylhydrolase | H2O + 1,2-diacyl-sn-glycerol → fatty acid + 1-acylglycerol | cytoplasm | - | KLMA_10508 | -
1,2-diacyl-sn-glycerol acylhydrolase | H2O + 1,2-diacyl-sn-glycerol → fatty acid + 1-acylglycerol | cytoplasm | - | KLMA_10402 | -
1,2-diacyl-sn-glycerol[c]+CTP[c]<=>CDP[c]+phosphatidate[c] | 1,2-diacyl-sn-glycerol + CTP → H+ + phosphatidate + CDP | cytoplasm | - | KLMA_20319 | -
2'-Deoxycytidine diphosphate:oxidized-thioredoxin 2'-oxidoreductase | TRX1 + CDP → H2O + TRX1 disulphide + dCDP | cytoplasm | - | KLMA_70170 | -
2'-Deoxyuridine 5'-triphosphate:oxydized-thioredoxin 2'-oxidoreductase | H2O + TRX1 disulphide + dUTP → H+ + UTP + TRX1 | cytoplasm | - | KLMA_60077 | -
ATP:UDP phosphotransferase | ADP + UTP → ATP + UDP | cytoplasm | - | KLMA_10663 | -
UTP phosphohydrolase | H2O + UTP → H+ + phosphate + UDP | cytoplasm | - | KLMA_50381 | -
UTP:cytidine 5'-phosphotransferase | UTP + cytidine → H+ + UDP + CMP | cytoplasm | - | KLMA_50229 | -
UTP:cytidine 5'-phosphotransferase | UTP + cytidine → H+ + UDP + CMP | cytoplasm | - | KLMA_60464 | -
UTP:ammonia ligase (ADP-forming) | ATP + UTP + ammonium → 2 H+ + ADP + phosphate + CTP | cytoplasm | - | KLMA_70086 | -
CTP phosphohydrolase | H2O + CTP → H+ + phosphate + CDP | cytoplasm | - | KLMA_50381 | -
2'-Deoxycytidine diphosphate:oxidized-thioredoxin 2'-oxidoreductase | TRX1 + CDP → H2O + TRX1 disulphide + dCDP | cytoplasm | - | KLMA_30199 | -
L-methionine:thioredoxin-disulfide S-oxidoreductase [L-methionine (R)-S-oxide-forming] | H2O + TRX1 disulphide + L-methionine → TRX1 + L-methionine (R)-S-oxide | cytoplasm | - | KLMA_40301 | -
2'-Deoxyuridine 5'-triphosphate:oxydized-thioredoxin 2'-oxidoreductase | H+ + TRX1 + CTP → H2O + TRX1 disulphide + dCTP | cytoplasm | - | KLMA_60077 | -